One subsystem of ecoli_k12-draft (kshitijtandon/fisabio-gapseq-workshop), a genome-scale metabolic model of an organism or community that the file does not name: 4 reactions and 1 gene.

1. L-methionine methanethiol-lyase (deaminating;2-oxobutanoate-forming), EC 4.4.1.11
   H2O + L-Methionine -> NH3 + MTTL + 2-Oxobutyrate  (cytosol)
   Genes: NP_418374.1

2. Selenomethionine methanethiol-lyase (deaminating), EC 4.4.1.1, 4.2.1.15
   H2O + Selenomethionine <-> NH3 + 2-Oxobutyrate + Methaneselenol  (cytosol)
   Genes: NP_418374.1

3. L-methionine methanethiol-lyase, EC 4.4.1.11
   L-Methionine <-> MTTL + 2-Aminobut-2-enoate  (cytosol)
   Genes: NP_418374.1

4. 2-Aminobut-2-enoate aminohydrolase (spontaneous), EC 4.4.1.1, 4.2.1.15
   H2O + 2-Aminobut-2-enoate -> NH3 + 2-Oxobutyrate  (cytosol)
   Genes: NP_418374.1

Subsystem: L-methionine degradation II